Fructose and mannose metabolism in Klebsiella pneumoniae VAKPC276
Subsystem of AGORA2 Klebsiella pneumoniae VAKPC276, a genome-scale metabolic model of Klebsiella pneumoniae VAKPC276, version 2.01. It holds 28 reactions and 64 genes.
Reactions are grouped by the subsystem they have in other AGORA2 strains.

reaction | equation | compartment | EC | gene rule | PMID
A6PT: ATP:D-allose 6-phosphotransferase | D-Allose + ATP <-> ADP + D-Allose 6-phosphate + H+ | cytoplasm | - | WP_004150816.1 | -
AMPGPH: alpha-D-mannosyl-3-phosphoglycerate phosphohydrolase | 2-(alpha-D-Mannosyl)-3-phosphoglycerate + H2O <-> H+ + 2(alpha-D-Mannosyl)-D-glycerate + phosphate | cytoplasm | - | WP_002895164.1 | -
DF2PP: D-Fructose 2-phosphate phosphatase | beta-D-Fructose 2-phosphate + H2O <-> D-Fructose + H+ + phosphate | cytoplasm | - | WP_002911505.1 | -
HEX7: Hexokinase (D-Fructose:ATP) | ATP + D-Fructose -> ADP + D-Fructose 6-phosphate + H+ | cytoplasm | 2.7.1.1, 2.7.1.4 | - | -
ADP1P: ADP:D-fructose-6-phosphate 1-phosphotransferase | ADP + D-Fructose 6-phosphate <-> AMP + D-Fructose 1,6-bisphosphate + H+ | cytoplasm | - | HK39_RS24695 or HK39_RS23425 or WP_002886941.1 or WP_004153884.1 or WP_002882537.1 or HK39_RS05200 or HK39_RS01765 | -
M1PD: mannitol-1-phosphate 5-dehydrogenase | D-Mannitol 1-phosphate + NAD+ <-> D-Fructose 6-phosphate + H+ + NADH | cytoplasm | 1.1.1.17 | HK39_RS08025 or WP_004152045.1 or WP_004152045.1 or HK39_RS08025 | -
MAN6PI: Mannose-6-Phosphate Isomerase | D-Mannose 6-phosphate <-> D-Fructose 6-phosphate | cytoplasm | 5.3.1.8 | HK39_RS02130 or HK39_RS03540 or WP_002903312.1 | -
SBTPD: sorbitol-6-phosphate dehydrogenase | NAD+ + D-Sorbitol 6-phosphate <-> D-Fructose 6-phosphate + H+ + NADH | cytoplasm | 1.1.1.140 | WP_002884614.1 or HK39_RS09015 or HK39_RS10925 or WP_002884614.1 or HK39_RS10925 or HK39_RS09015 | -
KHK: Ketohexokinase | ATP + D-Fructose -> ADP + D-Fructose 1-phosphate + H+ | cytoplasm | 2.7.1.3 | HK39_RS16110 | -
FBA2: D-Fructose 1-Phosphate D-Glyceraldehyde-3-Phosphate-Lyase | D-Fructose 1-phosphate <-> Dihydroxyacetone phosphate + D-Glyceraldehyde | cytoplasm | 4.1.2.13 | HK39_RS09960 or HK39_RS23420 | -
FCLPA: L-fuculose 1-phosphate aldolase | L-Fuculose 1-phosphate <-> Dihydroxyacetone phosphate + (S)-lactaldehyde | cytoplasm | 4.1.2.17 | HK39_RS02970 or HK39_RS12875 | -
RMPA: Rhamnulose-1-phosphate aldolase | L-Rhamnulose 1-phosphate <-> Dihydroxyacetone phosphate + (S)-lactaldehyde | cytoplasm | 4.1.2.19 | WP_002882882.1 or HK39_RS20170 | -
TRIOK: Triokinase | ATP + D-Glyceraldehyde -> ADP + Glyceraldehyde 3-phosphate + H+ | cytoplasm | 2.7.1.28 | WP_002904836.1 or WP_002915222.1 or HK39_RS01950 or HK39_RS08550 | -
MANAD_D: D-mannitol dehydrogenase | D-Mannitol + NAD+ <-> D-Fructose + H+ + NADH | cytoplasm | 1.1.1.67, 1.1.1.11 | HK39_RS06115 or WP_002912678.1 | -
XYLI2: xylose isomerase | D-glucose <-> D-Fructose | cytoplasm | 5.3.1.5 | WP_002923185.1 or WP_002922139.1 or WP_002914200.1 or HK39_RS25945 or HK39_RS07955 or WP_002891476.1 or HK39_RS10955 or WP_002884631.1 | -
ETLPT: ATP:erythritol 4-phosphotransferase | ATP + Erythritol <-> ADP + D-Erythritol 4-phosphate | cytoplasm | - | WP_002922944.1 or HK39_RS08360 | -
FBP26: Fructose-2, 6-Bisphosphate 2-Phosphatase | beta-D-fructofuranose 2,6-bisphosphate(4-) + H2O -> D-Fructose 6-phosphate + phosphate | cytoplasm | 3.1.3.46 | HK39_RS24010 or HK39_RS20285 | -
FCI: L-fucose isomerase | L-fucose <-> L-fuculose | cytoplasm | 5.3.1.25 | WP_002915510.1 or HK39_RS02955 | -
FCLK: L-fuculokinase | ATP + L-fuculose -> ADP + L-Fuculose 1-phosphate + H+ | cytoplasm | 2.7.1.51 | WP_004197968.1 or HK39_RS02950 | -
FK: Fucokinase | ATP + L-fucose -> ADP + L-Fucose 1-phosphate + H+ | cytoplasm | 2.7.1.52 | HK39_RS05835 or WP_002917970.1 or WP_002912941.1 | -
HEX4: Hexokinase (D-Mannose:ATP) | ATP + D-Mannose -> ADP + H+ + D-Mannose 6-phosphate | cytoplasm | 2.7.1.1, 2.7.1.7 | - | -
MANA4: Alpha-galactosidase (EC 3.2.1.22) | H2O + mannotriose (beta-1,4) <-> D-Galactose + Melibiose | cytoplasm | 3.2.1.22 | WP_004151861.1 or HK39_RS20130 or HK39_RS11445 | -
RMI: L-rhamnose isomerase | L-Rhamnose <-> L-Rhamnulose | cytoplasm | 5.3.1.14 | WP_004150375.1 or HK39_RS20175 or HK39_RS20175 or WP_004150375.1 | -
RMK: rhamnulokinase | ATP + L-Rhamnulose -> ADP + H+ + L-Rhamnulose 1-phosphate | cytoplasm | 2.7.1.5 | HK39_RS20180 or WP_002882885.1 | -
SBTD_D2: D-Sorbitol Dehydrogenase (D-Fructose Producing) | NAD+ + D-glucitol -> D-Fructose + H+ + NADH | cytoplasm | 1.1.1.14, 1.1.1.15 | - | -
SBTOR: D-Sorbitol oxidoreductase | NADP+ + D-glucitol <-> H+ + NADPH + L-Sorbose | cytoplasm | - | - | -
SCALDOR: salicylaldehyde:NAD+ oxidoreductase | H2O + NAD+ + Salicylaldehyde <-> 2 H+ + NADH + Salicylic acid, o-Hydroxybenzoic acid | cytoplasm | - | HK39_RS03225 or HK39_RS09455 or WP_004884666.1 or WP_002913227.1 or WP_002920570.1 | -
SRBL1PR: L-sorbose 1-phosphate reductase | NADPH + L-Sorbose 1-phosphate <-> NADP+ + D-Sorbitol 6-phosphate | cytoplasm | 1.1.1.- | HK39_RS10900 or WP_002884587.1 | -

Genes: WP_004150816.1, HK39_RS24695, HK39_RS23425, WP_002886941.1, WP_004153884.1, WP_002882537.1, HK39_RS05200, HK39_RS01765, WP_002895164.1, WP_002911505.1, WP_002922944.1, HK39_RS08360, HK39_RS09960, HK39_RS23420, HK39_RS24010, HK39_RS20285, WP_002915510.1, HK39_RS02955, WP_004197968.1, HK39_RS02950, HK39_RS02970, HK39_RS12875, HK39_RS05835, WP_002917970.1, WP_002912941.1, HK39_RS16110, HK39_RS08025, WP_004152045.1, HK39_RS02130, HK39_RS03540, WP_002903312.1, WP_004151861.1, HK39_RS20130, HK39_RS11445, HK39_RS06115, WP_002912678.1, WP_004150375.1, HK39_RS20175, HK39_RS20180, WP_002882885.1, WP_002882882.1, HK39_RS20170, WP_002884614.1, HK39_RS09015, HK39_RS10925, HK39_RS03225, HK39_RS09455, WP_004884666.1, WP_002913227.1, WP_002920570.1, HK39_RS10900, WP_002884587.1, WP_002904836.1, WP_002915222.1, HK39_RS01950, HK39_RS08550, WP_002923185.1, WP_002922139.1, WP_002914200.1, HK39_RS25945, HK39_RS07955, WP_002891476.1, HK39_RS10955, WP_002884631.1